KBase model GCF_001548075.1: Pyruvate metabolism
Organism: Rhodovulum sulfidophilum
10 reactions and 15 genes.
The model file names no subsystems; reactions are grouped by the subsystem or pathway that their identifiers have in BiGG, VMH, KEGG or MetaCyc, so a group may be only a fragment of its pathway.

reaction | equation | compartment | EC | gene rule | PMID
rxn00162_c0: oxaloacetate carboxy-lyase (pyruvate-forming) | Oxaloacetate + H+ => CO2 + Pyruvate | cytosol | 1.1.1.38, 1.1.1.40, 4.1.1.112 | NHU_RS11585 | -
rxn00145_c0: (S)-Lactate:ferricytochrome-c 2-oxidoreductase | 2 Cytochrome c3+ + L-Lactate <=> Pyruvate + 2 H+ + 2 Cytochrome c2+ | cytosol | 1.1.2.3 | NHU_RS05030 and NHU_RS05585 and NHU_RS06385 | -
rxn00151_c0: ATP:pyruvate,phosphate phosphotransferase | ATP + Phosphate + Pyruvate <=> PPi + AMP + Phosphoenolpyruvate + 2 H+ | cytosol | 2.7.9.1 | NHU_RS04540 | -
rxn00157_c0: Acetyl-CoA:formate C-acetyltransferase | Acetyl-CoA + Formate <=> CoA + Pyruvate | cytosol | 2.3.1.54 | NHU_RS02605 or NHU_RS02545 | -
rxn01053_c0: (S)-lactaldehyde:NAD+ oxidoreductase | H2O + NAD + L-Lactaldehyde <=> NADH + 2 H+ + L-Lactate | cytosol | 1.2.1.-, 1.2.1.21, 1.2.1.22 | NHU_RS00505 | -
rxn00227_c0: Acetyl phosphate phosphohydrolase | H2O + Acetylphosphate => Phosphate + Acetate + H+ | cytosol | 3.6.1.7 | NHU_RS14365 | -
rxn01274_c0: (R)-S-Lactoylglutathione hydrolase | H2O + (R)-S-Lactoylglutathione => GSH + H+ + D-Lactate | cytosol | 3.1.2.6 | NHU_RS14075 | -
rxn01834_c0: (R)-S-Lactoylglutathione methylglyoxal-lyase (isomerizing) | (R)-S-Lactoylglutathione <=> GSH + 2-Oxopropanal | cytosol | 4.4.1.5 | NHU_RS07465 and NHU_RS17825 | -
rxn00330_c0: acetyl-CoA:glyoxylate C-acetyltransferase (thioester-hydrolysing, carboxymethyl-forming) | H2O + Acetyl-CoA + Glyoxalate => CoA + H+ + L-Malate | cytosol | 2.3.3.9, 4.1.3.2 | NHU_RS21250 or NHU_RS03270 | -
rxn00161_c0: (S)-Malate:NADP+ oxidoreductase(oxaloacetate-decarboxylating) | NADP + L-Malate => NADPH + CO2 + Pyruvate | cytosol | 1.1.1.40 | NHU_RS19070 | -